Metabolic pathways - Nanchangia anserum (part 2 of 4)
KEGG pathway wik01100
Organism: Nanchangia anserum (Prokaryotes > Bacteria > Actinomycetota > Nanchangia)
The steps and any description are KEGG's general ones. This genome's genes are matched to them by orthology.

Glycolysis (Embden-Meyerhof pathway), glucose => pyruvate (module M00001, partly present):
8. 3-Phospho-D-glycerate <=> 2-Phospho-D-glycerate. Reaction R01518. No gene is listed for this step.
9. 2-Phospho-D-glycerate <=> Phosphoenolpyruvate. Reaction R00658. No gene is listed for this step.
10. Phosphoenolpyruvate <=> Pyruvate. ATP + Pyruvate <=> ADP + Phosphoenolpyruvate (R00200, EC 2.7.1.40). Catalysed by pyruvate kinase: pyk (H8R18_03860).

Methionine biosynthesis, aspartate => homoserine => methionine (module M00017, partly present):
1. L-Aspartate <=> 4-Phospho-L-aspartate. Reaction R00480 (H8R18_07665), as in step 1 of module M00526.
2. 4-Phospho-L-aspartate <=> L-Aspartate 4-semialdehyde. Reaction R02291 (H8R18_07660), as in step 2 of module M00526.
3. L-Aspartate 4-semialdehyde <=> L-Homoserine. Reaction R01773 (H8R18_02050), as in step 3 of module M00018. Alternatively: Reaction R01775 (H8R18_02050), as in step 3 of module M00018.
4. L-Homoserine <=> O-Succinyl-L-homoserine. Succinyl-CoA + L-Homoserine <=> CoA + O-Succinyl-L-homoserine (R01777, EC 2.3.1.46). Catalysed by homoserine O-acetyltransferase/O-succinyltransferase: H8R18_00990.
5. O-Succinyl-L-homoserine <=> L-Cystathionine. Reaction R03260. No gene is listed for this step.
6. From the product of step 3: L-Homoserine <=> O-Phospho-L-homoserine. Reaction R01771 (H8R18_02060), as in step 4 of module M00018.
7. O-Phospho-L-homoserine <=> L-Cystathionine. Reaction R13363. No gene is listed for this step.
8. L-Cystathionine <=> L-Homocysteine. L-Cystathionine + H2O <=> L-Homocysteine + Ammonia + Pyruvate (R01286, EC 4.4.1.13). Catalysed by cysteine-S-conjugate beta-lyase: H8R18_04990.
9. L-Homocysteine <=> L-Methionine. Reaction R00946 or R04405. No gene is listed for this step.

C5 isoprenoid biosynthesis, non-mevalonate pathway (module M00096, partly present):
1. D-Glyceraldehyde 3-phosphate + Pyruvate <=> 1-Deoxy-D-xylulose 5-phosphate. Pyruvate + D-Glyceraldehyde 3-phosphate <=> 1-Deoxy-D-xylulose 5-phosphate + CO2 (R05636, EC 2.2.1.7). Catalysed by 1-deoxy-D-xylulose-5-phosphate synthase: H8R18_04530.
2. 1-Deoxy-D-xylulose 5-phosphate <=> 2-C-Methyl-D-erythritol 4-phosphate. 2-C-Methyl-D-erythritol 4-phosphate + NADP+ <=> 1-Deoxy-D-xylulose 5-phosphate + NADPH + H+ (R05688, EC 1.1.1.267). Catalysed by 1-deoxy-D-xylulose-5-phosphate reductoisomerase: H8R18_05425.
3. 2-C-Methyl-D-erythritol 4-phosphate <=> 4-(Cytidine 5'-diphospho)-2-C-methyl-D-erythritol. 2-C-Methyl-D-erythritol 4-phosphate + CTP <=> 4-(Cytidine 5'-diphospho)-2-C-methyl-D-erythritol + Diphosphate (R05633, EC 2.7.7.60). Catalysed by 2-C-methyl-D-erythritol 4-phosphate cytidylyltransferase: H8R18_08105.
4. 4-(Cytidine 5'-diphospho)-2-C-methyl-D-erythritol <=> 2-Phospho-4-(cytidine 5'-diphospho)-2-C-methyl-D-erythritol. Reaction R05634. No gene is listed for this step.
5. 2-Phospho-4-(cytidine 5'-diphospho)-2-C-methyl-D-erythritol <=> 2-C-Methyl-D-erythritol 2,4-cyclodiphosphate. 2-Phospho-4-(cytidine 5'-diphospho)-2-C-methyl-D-erythritol <=> 2-C-Methyl-D-erythritol 2,4-cyclodiphosphate + CMP (R05637, EC 4.6.1.12). Catalysed by 2-C-methyl-D-erythritol 2,4-cyclodiphosphate synthase: H8R18_08115.
6. 2-C-Methyl-D-erythritol 2,4-cyclodiphosphate <=> 1-Hydroxy-2-methyl-2-butenyl 4-diphosphate. 2-C-Methyl-D-erythritol 2,4-cyclodiphosphate + 2 Reduced ferredoxin <=> 1-Hydroxy-2-methyl-2-butenyl 4-diphosphate + H2O + 2 Oxidized ferredoxin (R08689, EC 1.17.7.1). Catalysed by (E)-4-hydroxy-3-methylbut-2-enyl-diphosphate synthase: ispG (H8R18_05415). Alternatively: 1-Hydroxy-2-methyl-2-butenyl 4-diphosphate + H2O + Oxidized flavodoxin <=> 2-C-Methyl-D-erythritol 2,4-cyclodiphosphate + Reduced flavodoxin (R10859, EC 1.17.7.3). Catalysed by (E)-4-hydroxy-3-methylbut-2-enyl-diphosphate synthase: ispG.
7. 1-Hydroxy-2-methyl-2-butenyl 4-diphosphate <=> Isopentenyl diphosphate. 1-Hydroxy-2-methyl-2-butenyl 4-diphosphate + 2 Reduced ferredoxin + 2 H+ <=> Isopentenyl diphosphate + 2 Oxidized ferredoxin + H2O (R05884, EC 1.17.7.4). Catalysed by 4-hydroxy-3-methylbut-2-en-1-yl diphosphate reductase: H8R18_02455.
8. Isopentenyl diphosphate <=> Dimethylallyl diphosphate. Reaction R01123. No gene is listed for this step.

Riboflavin biosynthesis, plants and bacteria, GTP => riboflavin/FMN/FAD (module M00125, partly present):
1. GTP <=> 2,5-Diamino-6-(5-phospho-D-ribosylamino)pyrimidin-4(3H)-one. GTP + 4 H2O <=> Formate + 2,5-Diamino-6-(5-phospho-D-ribosylamino)pyrimidin-4(3H)-one + 2 Orthophosphate (R00425, EC 3.5.4.25). Catalysed by 3,4-dihydroxy 2-butanone 4-phosphate synthase / GTP cyclohydrolase II: ribA (H8R18_06035).
2. 2,5-Diamino-6-(5-phospho-D-ribosylamino)pyrimidin-4(3H)-one <=> 5-Amino-6-(5'-phosphoribosylamino)uracil. 2,5-Diamino-6-(5-phospho-D-ribosylamino)pyrimidin-4(3H)-one + H2O <=> 5-Amino-6-(5'-phosphoribosylamino)uracil + Ammonia (R03459, EC 3.5.4.26). Catalysed by diaminohydroxyphosphoribosylaminopyrimidine deaminase / 5-amino-6-(5-phosphoribosylamino)uracil reductase: ribD (H8R18_06045).
3. 5-Amino-6-(5'-phosphoribosylamino)uracil <=> 5-Amino-6-(5'-phospho-D-ribitylamino)uracil. 5-Amino-6-(5'-phospho-D-ribitylamino)uracil + NADP+ <=> 5-Amino-6-(5'-phosphoribosylamino)uracil + NADPH + H+ (R03458, EC 1.1.1.193). Catalysed by diaminohydroxyphosphoribosylaminopyrimidine deaminase / 5-amino-6-(5-phosphoribosylamino)uracil reductase: ribD.
4. 5-Amino-6-(5'-phospho-D-ribitylamino)uracil <=> 5-Amino-6-(1-D-ribitylamino)uracil. Reaction R07280. No gene is listed for this step.
5. New starting compound: D-Ribulose 5-phosphate <=> L-3,4-Dihydroxybutan-2-one 4-phosphate. D-Ribulose 5-phosphate <=> L-3,4-Dihydroxybutan-2-one 4-phosphate + Formate (R07281, EC 4.1.99.12). Catalysed by 3,4-dihydroxy 2-butanone 4-phosphate synthase / GTP cyclohydrolase II: ribA.
6. 5-Amino-6-(1-D-ribitylamino)uracil + L-3,4-Dihydroxybutan-2-one 4-phosphate <=> 6,7-Dimethyl-8-(D-ribityl)lumazine. 5-Amino-6-(1-D-ribitylamino)uracil + L-3,4-Dihydroxybutan-2-one 4-phosphate <=> 6,7-Dimethyl-8-(D-ribityl)lumazine + 2 H2O + Orthophosphate (R04457, EC 2.5.1.78). Catalysed by 6,7-dimethyl-8-ribityllumazine synthase: H8R18_06030.
7. 6,7-Dimethyl-8-(D-ribityl)lumazine <=> Riboflavin. 2 6,7-Dimethyl-8-(D-ribityl)lumazine <=> Riboflavin + 5-Amino-6-(1-D-ribitylamino)uracil (R00066, EC 2.5.1.9). Catalysed by riboflavin synthase: H8R18_06040.
8. Riboflavin <=> FMN. Reaction R00549. No gene is listed for this step.
9. FMN <=> FAD. Reaction R00161. No gene is listed for this step.

De novo pyrimidine biosynthesis, glutamine (+ PRPP) => UMP (module M00051, partly present):
1. L-Glutamine <=> Carbamoyl phosphate. 2 ATP + L-Glutamine + HCO3- + H2O <=> 2 ADP + Orthophosphate + L-Glutamate + Carbamoyl phosphate (R00575, EC 6.3.5.5). Catalysed by carbamoyl-phosphate synthase small subunit: carA (H8R18_04335).
2. Carbamoyl phosphate <=> N-Carbamoyl-L-aspartate. Carbamoyl phosphate + L-Aspartate <=> Orthophosphate + N-Carbamoyl-L-aspartate (R01397, EC 2.1.3.2). Catalysed by aspartate carbamoyltransferase catalytic subunit: H8R18_04325.
3. N-Carbamoyl-L-aspartate <=> (S)-Dihydroorotate. (S)-Dihydroorotate + H2O <=> N-Carbamoyl-L-aspartate (R01993, EC 3.5.2.3). Catalysed by dihydroorotase: H8R18_04330.
4. (S)-Dihydroorotate <=> Orotate. (S)-Dihydroorotate + Quinone <=> Orotate + Hydroquinone (R01868, EC 1.3.5.2). Catalysed by dihydroorotate dehydrogenase: H8R18_04715.
5. Orotate + 5-Phospho-alpha-D-ribose 1-diphosphate <=> Orotidine 5'-phosphate. Orotidine 5'-phosphate + Diphosphate <=> Orotate + 5-Phospho-alpha-D-ribose 1-diphosphate (R01870, EC 2.4.2.10). Catalysed by orotate phosphoribosyltransferase: H8R18_07770.
6. Orotidine 5'-phosphate <=> UMP. Orotidine 5'-phosphate <=> UMP + CO2 (R00965, EC 4.1.1.23). Catalysed by orotidine-5'-phosphate decarboxylase: pyrF (H8R18_04345).

Menaquinone biosynthesis, chorismate (+ polyprenyl-PP) => menaquinol (module M00116, partly present):
1. Chorismate <=> Isochorismate (R01717, EC 5.4.4.2). Catalysed by menaquinone-specific isochorismate synthase: H8R18_07390.
2. Isochorismate <=> 2-Succinyl-5-enolpyruvyl-6-hydroxy-3-cyclohexene-1-carboxylate. Isochorismate + 2-Oxoglutarate <=> 2-Succinyl-5-enolpyruvyl-6-hydroxy-3-cyclohexene-1-carboxylate + CO2 (R08165, EC 2.2.1.9). Catalysed by 2-succinyl-5-enolpyruvyl-6-hydroxy-3-cyclohexene-1-carboxylate synthase: menD (H8R18_07380).
3. 2-Succinyl-5-enolpyruvyl-6-hydroxy-3-cyclohexene-1-carboxylate <=> (1R,6R)-6-Hydroxy-2-succinylcyclohexa-2,4-diene-1-carboxylate. Reaction R08166. No gene is listed for this step.
4. (1R,6R)-6-Hydroxy-2-succinylcyclohexa-2,4-diene-1-carboxylate <=> 2-Succinylbenzoate. 2-Succinylbenzoate + H2O <=> (1R,6R)-6-Hydroxy-2-succinylcyclohexa-2,4-diene-1-carboxylate (R04031, EC 4.2.1.113). Catalysed by o-succinylbenzoate synthase: H8R18_07375.
5. 2-Succinylbenzoate <=> 2-Succinylbenzoyl-CoA. ATP + 2-Succinylbenzoate + CoA <=> AMP + Diphosphate + 2-Succinylbenzoyl-CoA (R04030, EC 6.2.1.26). Catalysed by o-succinylbenzoate---CoA ligase: H8R18_07355, H8R18_07360.
6. 2-Succinylbenzoyl-CoA <=> 1,4-Dihydroxy-2-naphthoyl-CoA. Reaction R07263. No gene is listed for this step.
7. 1,4-Dihydroxy-2-naphthoyl-CoA <=> 1,4-Dihydroxy-2-naphthoate. Reaction R07262. No gene is listed for this step.
8. 1,4-Dihydroxy-2-naphthoate + all-trans-Polyprenyl diphosphate <=> Demethylmenaquinol. all-trans-Polyprenyl diphosphate + 1,4-Dihydroxy-2-naphthoate <=> Demethylmenaquinol + Diphosphate + CO2 (R10757, EC 2.5.1.74). Catalysed by 1,4-dihydroxy-2-naphthoate polyprenyltransferase: H8R18_07350.
9. Demethylmenaquinol <=> Menaquinol. Demethylmenaquinol + S-Adenosyl-L-methionine <=> Menaquinol + S-Adenosyl-L-homocysteine (R09736, EC 2.1.1.163). Catalysed by demethylmenaquinone methyltransferase / 2-methoxy-6-polyprenyl-1,4-benzoquinol methylase: H8R18_07330.

Shikimate pathway, phosphoenolpyruvate + erythrose-4P => chorismate (module M00022, partly present):
1. Phosphoenolpyruvate + D-Erythrose 4-phosphate <=> 2-Dehydro-3-deoxy-D-arabino-heptonate 7-phosphate. Phosphoenolpyruvate + D-Erythrose 4-phosphate + H2O <=> 2-Dehydro-3-deoxy-D-arabino-heptonate 7-phosphate + Orthophosphate (R01826, EC 2.5.1.54). Catalysed by 3-deoxy-7-phosphoheptulonate synthase: H8R18_04655.
2. 2-Dehydro-3-deoxy-D-arabino-heptonate 7-phosphate <=> 3-Dehydroquinate. 2-Dehydro-3-deoxy-D-arabino-heptonate 7-phosphate <=> 3-Dehydroquinate + Orthophosphate (R03083, EC 4.2.3.4). Catalysed by shikimate kinase / 3-dehydroquinate synthase: aroB (H8R18_04300).
3. 3-Dehydroquinate <=> 3-Dehydroshikimate. 3-Dehydroquinate <=> 3-Dehydroshikimate + H2O (R03084, EC 4.2.1.10). Catalysed by 3-dehydroquinate dehydratase I: H8R18_01955.
4. 3-Dehydroshikimate <=> Shikimate. Reaction R02413. No gene is listed for this step.
5. Shikimate <=> Shikimate 3-phosphate. ATP + Shikimate <=> ADP + Shikimate 3-phosphate (R02412, EC 2.7.1.71). Catalysed by shikimate kinase: H8R18_04305; shikimate kinase / 3-dehydroquinate synthase: aroB.
6. Shikimate 3-phosphate <=> 5-O-(1-Carboxyvinyl)-3-phosphoshikimate. Phosphoenolpyruvate + Shikimate 3-phosphate <=> Orthophosphate + 5-O-(1-Carboxyvinyl)-3-phosphoshikimate (R03460, EC 2.5.1.19). Catalysed by 3-phosphoshikimate 1-carboxyvinyltransferase: aroA (H8R18_01980).
7. 5-O-(1-Carboxyvinyl)-3-phosphoshikimate <=> Chorismate. Reaction R01714. No gene is listed for this step.

Pyrimidine deoxyribonucleotide biosynthesis, UDP => dTTP (module M00938, partly present):
1. UDP <=> dUDP. Reaction R02018 (nrdE, nrdF), as in step 7 of module M00053.
2. dUDP <=> dUTP. Reaction R02331 (ndk), as in step 8 of module M00053.
3. dUTP <=> dUMP. Reaction R02100. No gene is listed for this step.
4. dUMP <=> dTMP. dUMP + 5,10-Methylenetetrahydrofolate <=> Dihydrofolate + dTMP (R02101, EC 2.1.1.45). Catalysed by thymidylate synthase: H8R18_05095.
5. dTMP <=> dTDP. ATP + dTMP <=> ADP + dTDP (R02094, EC 2.7.4.9). Catalysed by dTMP kinase: tmk (H8R18_00170).
6. dTDP <=> dTTP. ATP + dTDP <=> ADP + dTTP (R02093, EC 2.7.4.6). Catalysed by nucleoside-diphosphate kinase: ndk.

UDP-MurNAc biosynthesis, Fru-6P => UDP-MurNAc (module M00995, partly present):
1. D-Fructose 6-phosphate <=> D-Glucosamine 6-phosphate. L-Glutamine + D-Fructose 6-phosphate <=> L-Glutamate + D-Glucosamine 6-phosphate (R00768, EC 2.6.1.16). Catalysed by glutamine---fructose-6-phosphate transaminase (isomerizing): glmS (H8R18_02485).
2. D-Glucosamine 6-phosphate <=> alpha-D-Glucosamine 1-phosphate. alpha-D-Glucosamine 1-phosphate <=> D-Glucosamine 6-phosphate (R02060, EC 5.4.2.10). Catalysed by phosphoglucosamine mutase: H8R18_06450.
3. alpha-D-Glucosamine 1-phosphate <=> N-Acetyl-alpha-D-glucosamine 1-phosphate. Reaction R05332. No gene is listed for this step.
4. N-Acetyl-alpha-D-glucosamine 1-phosphate <=> UDP-N-acetyl-alpha-D-glucosamine. Reaction R00416. No gene is listed for this step.
5. UDP-N-acetyl-alpha-D-glucosamine <=> UDP-N-acetyl-3-(1-carboxyvinyl)-D-glucosamine. Phosphoenolpyruvate + UDP-N-acetyl-alpha-D-glucosamine <=> UDP-N-acetyl-3-(1-carboxyvinyl)-D-glucosamine + Orthophosphate (R00660, EC 2.5.1.7). Catalysed by UDP-N-acetylglucosamine 1-carboxyvinyltransferase: murA (H8R18_04945).
6. UDP-N-acetyl-3-(1-carboxyvinyl)-D-glucosamine <=> UDP-N-acetylmuramate. UDP-N-acetylmuramate + NAD+ <=> UDP-N-acetyl-3-(1-carboxyvinyl)-D-glucosamine + NADH + H+ (R03191, EC 1.3.1.98). Catalysed by UDP-N-acetylmuramate dehydrogenase: H8R18_07190. Alternatively: UDP-N-acetylmuramate + NADP+ <=> UDP-N-acetyl-3-(1-carboxyvinyl)-D-glucosamine + NADPH + H+ (R03192, EC 1.3.1.98). Catalysed by UDP-N-acetylmuramate dehydrogenase: H8R18_07190.

Ornithine biosynthesis, glutamate => ornithine (module M00028, partly present):
1. L-Glutamate <=> N-Acetyl-L-glutamate. Acetyl-CoA + L-Glutamate <=> CoA + N-Acetyl-L-glutamate (R00259, EC 2.3.1.1). Catalysed by glutamate N-acetyltransferase / amino-acid N-acetyltransferase: argJ (H8R18_05280).
2. N-Acetyl-L-glutamate <=> N-Acetyl-L-glutamate 5-phosphate. ATP + N-Acetyl-L-glutamate <=> ADP + N-Acetyl-L-glutamate 5-phosphate (R02649, EC 2.7.2.8). Catalysed by acetylglutamate kinase: argB (H8R18_05275).
3. N-Acetyl-L-glutamate 5-phosphate <=> N-Acetyl-L-glutamate 5-semialdehyde. Reaction R03443. No gene is listed for this step.
4. N-Acetyl-L-glutamate 5-semialdehyde <=> N-Acetylornithine. N-Acetylornithine + 2-Oxoglutarate <=> N-Acetyl-L-glutamate 5-semialdehyde + L-Glutamate (R02283, EC 2.6.1.11). Catalysed by acetylornithine/N-succinyldiaminopimelate aminotransferase: H8R18_05270.
5. N-Acetylornithine <=> L-Ornithine. N-Acetylornithine + L-Glutamate <=> L-Ornithine + N-Acetyl-L-glutamate (R02282, EC 2.3.1.35). Catalysed by glutamate N-acetyltransferase / amino-acid N-acetyltransferase: argJ.

Glyoxylate cycle (module M00012, partly present):
1. Acetyl-CoA + Oxaloacetate <=> Citrate. Reaction R00351 (H8R18_01720), as in step 1 of module M00009.
2. Citrate <=> cis-Aconitate. Reaction R01325. No gene is listed for this step.
3. cis-Aconitate <=> Isocitrate. Reaction R01900. No gene is listed for this step.
4. Isocitrate <=> Glyoxylate. Isocitrate <=> Succinate + Glyoxylate (R00479, EC 4.1.3.1). Catalysed by isocitrate/methylisocitrate lyase: aceA (H8R18_06220).
5. Acetyl-CoA + Glyoxylate <=> (S)-Malate. (S)-Malate + CoA <=> Acetyl-CoA + H2O + Glyoxylate (R00472, EC 2.3.3.9). Catalysed by malate synthase: aceB (H8R18_06215).
6. (S)-Malate <=> Oxaloacetate. Reaction R00342 (H8R18_01535), as in step 10 of module M00009.

Trehalose biosynthesis, D-glucose-1P => trehalose (module M00565, partly present):
1. D-Glucose 1-phosphate <=> ADP-glucose. ATP + D-Glucose 1-phosphate <=> Diphosphate + ADP-glucose (R00948, EC 2.7.7.27). Catalysed by glucose-1-phosphate adenylyltransferase: glgC (H8R18_03660).
2. ADP-glucose <=> Amylose. Reaction R02421. No gene is listed for this step.
3. Amylose <=> Starch. Reaction R02110. No gene is listed for this step.
4. Starch <=> Maltodextrin. Starch + n H2O <=> (n+1) Maltodextrin (R11261, EC 3.2.1.68). Catalysed by isoamylase: glgX (H8R18_02750), glgX (H8R18_04500).
5. Maltodextrin <=> 1-alpha-D-[(1->4)-alpha-D-Glucosyl](n-1)-alpha-D-glucopyranoside (R01824, EC 5.4.99.15). Catalysed by (1->4)-alpha-D-glucan 1-alpha-D-glucosylmutase: treY (H8R18_04505).
6. 1-alpha-D-[(1->4)-alpha-D-Glucosyl](n-1)-alpha-D-glucopyranoside <=> alpha,alpha-Trehalose. 1-alpha-D-[(1->4)-alpha-D-Glucosyl](n-1)-alpha-D-glucopyranoside + H2O <=> alpha,alpha-Trehalose + Maltodextrin (R11256, EC 3.2.1.141). Catalysed by maltooligosyltrehalose trehalohydrolase: treZ (H8R18_04510).

Molybdenum cofactor biosynthesis, GTP => molybdenum cofactor (module M00880, partly present):
1. GTP <=> (8S)-3',8-Cyclo-7,8-dihydroguanosine 5'-triphosphate. GTP + S-Adenosyl-L-methionine + Reduced acceptor <=> (8S)-3',8-Cyclo-7,8-dihydroguanosine 5'-triphosphate + 5'-Deoxyadenosine + L-Methionine + Acceptor (R09394, EC 4.1.99.22). Catalysed by GTP 3',8-cyclase: moaA (H8R18_05815).
2. (8S)-3',8-Cyclo-7,8-dihydroguanosine 5'-triphosphate <=> Precursor Z. (8S)-3',8-Cyclo-7,8-dihydroguanosine 5'-triphosphate + H2O <=> Precursor Z + Diphosphate (R11372, EC 4.6.1.17). Catalysed by cyclic pyranopterin monophosphate synthase: moaC (H8R18_05840).
3. Precursor Z <=> Molybdopterin. Precursor Z + 2 Thiocarboxy-[sulfur-carrier protein] <=> Molybdopterin + 2 Sulfur-carrier protein (R09395, EC 2.8.1.12). Catalysed by molybdopterin synthase catalytic subunit: H8R18_05825.
4. Molybdopterin <=> Adenylated molybdopterin. Reaction R09726. No gene is listed for this step.
5. Adenylated molybdopterin <=> Molybdoenzyme molybdenum cofactor. Adenylated molybdopterin + Molybdate <=> Molybdoenzyme molybdenum cofactor + AMP + H2O (R09735, EC 2.10.1.1). Catalysed by molybdopterin molybdotransferase: H8R18_05835, H8R18_06155.

Adenine ribonucleotide degradation, AMP => Urate (module M00958, partly present):
1. AMP <=> IMP. Reaction R00181. No gene is listed for this step.
2. IMP <=> Inosine. IMP + H2O <=> Inosine + Orthophosphate (R01126, EC 3.1.3.5). Catalysed by 5'-nucleotidase: H8R18_07760.
3. From the substrate of step 1: AMP <=> Adenosine. AMP + H2O <=> Adenosine + Orthophosphate (R00183, EC 3.1.3.5). Catalysed by 5'-nucleotidase: H8R18_07760.
4. Adenosine <=> Inosine. Adenosine + H2O <=> Inosine + Ammonia (R01560, EC 3.5.4.4). Catalysed by purine-nucleoside/S-methyl-5'-thioadenosine phosphorylase / adenosine deaminase: pgeF (H8R18_03075).
5. Inosine <=> Hypoxanthine. Inosine + Orthophosphate <=> Hypoxanthine + alpha-D-Ribose 1-phosphate (R01863, EC 2.4.2.1). Catalysed by purine-nucleoside phosphorylase: deoD (H8R18_00140); purine-nucleoside/S-methyl-5'-thioadenosine phosphorylase / adenosine deaminase: pgeF.
6. Hypoxanthine <=> Xanthine. Reaction R01768 or R01769. No gene is listed for this step.
7. Xanthine <=> Urate. Reaction R02103 or R02107. No gene is listed for this step.

Phenylalanine biosynthesis, chorismate => phenylpyruvate => phenylalanine (module M00024, partly present):
1. Chorismate <=> Prephenate (R01715, EC 5.4.99.5). Catalysed by chorismate mutase: H8R18_04745.
2. Prephenate <=> Phenylpyruvate. Prephenate <=> Phenylpyruvate + H2O + CO2 (R01373, EC 4.2.1.51). Catalysed by prephenate dehydratase: pheA (H8R18_07060).
3. Phenylpyruvate <=> L-Phenylalanine. L-Phenylalanine + 2-Oxoglutarate <=> Phenylpyruvate + L-Glutamate (R00694, EC 2.6.1.1, 2.6.1.9). Catalysed by aspartate aminotransferase: H8R18_07185; histidinol-phosphate aminotransferase: H8R18_03130, hisC.

C10-C20 isoprenoid biosynthesis, bacteria (module M00364, partly present):
1. Dimethylallyl diphosphate + Isopentenyl diphosphate <=> Geranyl diphosphate. Dimethylallyl diphosphate + Isopentenyl diphosphate <=> Diphosphate + Geranyl diphosphate (R01658, EC 2.5.1.1). Catalysed by geranylgeranyl diphosphate synthase, type I: H8R18_04640.
2. Geranyl diphosphate + Isopentenyl diphosphate <=> trans,trans-Farnesyl diphosphate. Geranyl diphosphate + Isopentenyl diphosphate <=> Diphosphate + trans,trans-Farnesyl diphosphate (R02003, EC 2.5.1.10). Catalysed by geranylgeranyl diphosphate synthase, type I: H8R18_04640.
3. trans,trans-Farnesyl diphosphate + Isopentenyl diphosphate <=> Geranylgeranyl diphosphate. trans,trans-Farnesyl diphosphate + Isopentenyl diphosphate <=> Diphosphate + Geranylgeranyl diphosphate (R02061, EC 2.5.1.29). Catalysed by geranylgeranyl diphosphate synthase, type I: H8R18_04640.

Pyrimidine ribonucleotide biosynthesis, UMP => UDP/UTP,CDP/CTP (module M00052, partly present):
1. UMP <=> UDP. ATP + UMP <=> ADP + UDP (R00158, EC 2.7.4.22). Catalysed by uridylate kinase: H8R18_05450.
2. UDP <=> UTP. ATP + UDP <=> ADP + UTP (R00156, EC 2.7.4.6). Catalysed by nucleoside-diphosphate kinase: ndk.
3. UTP <=> CTP. Reaction R00571 or R00573. No gene is listed for this step.
4. CTP <=> CDP. ATP + CDP <=> ADP + CTP (R00570, EC 2.7.4.6). Catalysed by nucleoside-diphosphate kinase: ndk.

C1-unit interconversion, prokaryotes (module M00140, partly present):
1. Tetrahydrofolate <=> 5,10-Methylenetetrahydrofolate. 5,10-Methylenetetrahydrofolate + Glycine + H2O <=> Tetrahydrofolate + L-Serine (R00945, EC 2.1.2.1). Catalysed by glycine hydroxymethyltransferase: H8R18_01550.
2. 5,10-Methylenetetrahydrofolate <=> 5,10-Methenyltetrahydrofolate. 5,10-Methylenetetrahydrofolate + NADP+ <=> 5,10-Methenyltetrahydrofolate + NADPH (R01220, EC 1.5.1.5). Catalysed by methylenetetrahydrofolate dehydrogenase (NADP+) / methenyltetrahydrofolate cyclohydrolase: H8R18_01555.
3. 5,10-Methenyltetrahydrofolate <=> 10-Formyltetrahydrofolate. 5,10-Methenyltetrahydrofolate + H2O <=> 10-Formyltetrahydrofolate + H+ (R01655, EC 3.5.4.9). Catalysed by methylenetetrahydrofolate dehydrogenase (NADP+) / methenyltetrahydrofolate cyclohydrolase: H8R18_01555.
4. 10-Formyltetrahydrofolate <=> Tetrahydrofolate. Reaction R00943. No gene is listed for this step.

Isoleucine biosynthesis, pyruvate => 2-oxobutanoate (module M00535, partly present):
1. Pyruvate <=> (R)-2-Methylmalate. Reaction R07399. No gene is listed for this step.
2. (R)-2-Methylmalate <=> 2-Methylmaleate. (R)-2-Methylmalate <=> 2-Methylmaleate + H2O (R03896, EC 4.2.1.35). Catalysed by 3-isopropylmalate/(R)-2-methylmalate dehydratase large subunit: leuC; 3-isopropylmalate/(R)-2-methylmalate dehydratase small subunit: leuD.
3. 2-Methylmaleate <=> D-erythro-3-Methylmalate. 2-Methylmaleate + H2O <=> D-erythro-3-Methylmalate (R03898, EC 4.2.1.35). Catalysed by 3-isopropylmalate/(R)-2-methylmalate dehydratase large subunit: leuC; 3-isopropylmalate/(R)-2-methylmalate dehydratase small subunit: leuD.
4. D-erythro-3-Methylmalate <=> 2-Oxobutanoate. 2-Oxobutanoate + CO2 + NADH + H+ <=> D-erythro-3-Methylmalate + NAD+ (R00994, EC 1.1.1.85). Catalysed by 3-isopropylmalate dehydrogenase: H8R18_05070.

Ascorbate degradation, ascorbate => D-xylulose-5P (module M00550, partly present):
1. Ascorbate <=> L-Ascorbate 6-phosphate. Reaction R07671. No gene is listed for this step.
2. L-Ascorbate 6-phosphate <=> 3-Dehydro-L-gulonate 6-phosphate. Reaction R07677. No gene is listed for this step.
3. 3-Dehydro-L-gulonate 6-phosphate <=> L-Xylulose 5-phosphate. 3-Dehydro-L-gulonate 6-phosphate + H+ <=> L-Xylulose 5-phosphate + CO2 (R07125, EC 4.1.1.85). Catalysed by 3-dehydro-L-gulonate-6-phosphate decarboxylase: H8R18_00290.
4. L-Xylulose 5-phosphate <=> L-Ribulose 5-phosphate. L-Ribulose 5-phosphate <=> L-Xylulose 5-phosphate (R03244, EC 5.1.3.22). Catalysed by L-ribulose-5-phosphate 3-epimerase: H8R18_00295.
5. L-Ribulose 5-phosphate <=> D-Xylulose 5-phosphate (R05850, EC 5.1.3.4). Catalysed by L-ribulose-5-phosphate 4-epimerase: H8R18_00300, H8R18_01085.

Galactose degradation, Leloir pathway, galactose => alpha-D-glucose-1P (module M00632, partly present):
1. D-Galactose <=> alpha-D-Galactose (R10619, EC 5.1.3.3). Catalysed by aldose 1-epimerase: H8R18_06105.
2. alpha-D-Galactose <=> alpha-D-Galactose 1-phosphate. ATP + alpha-D-Galactose <=> ADP + alpha-D-Galactose 1-phosphate (R01092, EC 2.7.1.6). Catalysed by galactokinase: galK (H8R18_01575).
3. alpha-D-Galactose 1-phosphate + UDP-glucose <=> UDP-alpha-D-galactose + D-Glucose 1-phosphate. Reaction R00955. No gene is listed for this step.
4. UDP-alpha-D-galactose <=> UDP-glucose. Reaction R00291 (galE), as in step 1 of module M01004.

Dissimilatory nitrate reduction, nitrate => ammonia (module M00530, partly present):
1. Nitrate <=> Nitrite. Nitrite + Acceptor + H2O <=> Nitrate + Reduced acceptor (R00798, EC 1.7.99.-). Catalysed by nitrate reductase / nitrite oxidoreductase, beta subunit: narH (H8R18_05795). Alternatively: Nitrate + Hydroquinone <=> Nitrite + Quinone + H2O (R09497, EC 1.7.5.1). Catalysed by nitrate reductase / nitrite oxidoreductase, beta subunit: narH.
2. Nitrite <=> Ammonia. Ammonia + 2 H2O + 6 Ferricytochrome c <=> Nitrite + 6 Ferrocytochrome c + 6 H+ (R05712, EC 1.7.2.2). Catalysed by nitrite reductase (cytochrome c-552): H8R18_01500; cytochrome c nitrite reductase small subunit: nrfH (H8R18_01505).

Galactofuranan biosynthesis, decaprenyl phosphate + UDP-GlcNAc (+ dTDP-Rha/UDP-Galf) => GL-5 (module M00888, partly present):
1. Decaprenol phosphate + UDP-N-acetyl-D-glucosamine <=> GlcNAc-pyrophosphoryldecaprenol. UDP-N-acetyl-D-glucosamine + Decaprenol phosphate <=> UMP + GlcNAc-pyrophosphoryldecaprenol (R12075, EC 2.7.8.35). Catalysed by UDP-GlcNAc:undecaprenyl-phosphate/decaprenyl-phosphate GlcNAc-1-phosphate transferase: H8R18_02580.
2. GlcNAc-pyrophosphoryldecaprenol + dTDP-L-rhamnose <=> Rhamnosyl-N-acetyl-glucosaminyl-decaprenyl diphosphate. Reaction R12077. No gene is listed for this step.
3. Rhamnosyl-N-acetyl-glucosaminyl-decaprenyl diphosphate + UDP-alpha-D-galactofuranose <=> Glycolipid 3. UDP-alpha-D-galactofuranose + Rhamnosyl-N-acetyl-glucosaminyl-decaprenyl diphosphate <=> UDP + Glycolipid 3 (R12078, EC 2.4.1.287). Catalysed by rhamnopyranosyl-N-acetylglucosaminyl-diphospho-decaprenol beta-1,3/1,4-galactofuranosyltransferase: H8R18_01785.
4. Glycolipid 3 <=> Glycolipid 4. UDP-alpha-D-galactofuranose + Glycolipid 3 <=> UDP + Glycolipid 4 (R12079, EC 2.4.1.287). Catalysed by rhamnopyranosyl-N-acetylglucosaminyl-diphospho-decaprenol beta-1,3/1,4-galactofuranosyltransferase: H8R18_01785.
5. Glycolipid 4 <=> Glycolipid 5. Reaction R12080. No gene is listed for this step.

Adenine ribonucleotide biosynthesis, IMP => ADP,ATP (module M00049, partly present):
1. IMP <=> N6-(1,2-Dicarboxyethyl)-AMP. GTP + IMP + L-Aspartate <=> GDP + Orthophosphate + N6-(1,2-Dicarboxyethyl)-AMP (R01135, EC 6.3.4.4). Catalysed by adenylosuccinate synthase: H8R18_00270.
2. N6-(1,2-Dicarboxyethyl)-AMP <=> AMP. Reaction R01083. No gene is listed for this step.
3. AMP => ADP. Reaction R00127 or R00333. No gene is listed for this step.
4. ADP <=> ATP. ATP + NDP <=> ADP + Nucleoside triphosphate (R00331, EC 2.7.4.6). Catalysed by nucleoside-diphosphate kinase: ndk.

Guanine ribonucleotide degradation, GMP => Urate (module M00959, partly present):
1. GMP <=> Guanosine. GMP + H2O <=> Guanosine + Orthophosphate (R01227, EC 3.1.3.5). Catalysed by 5'-nucleotidase: H8R18_07760.
2. Guanosine <=> Guanine. Guanosine + Orthophosphate <=> Guanine + alpha-D-Ribose 1-phosphate (R02147, EC 2.4.2.1). Catalysed by purine-nucleoside phosphorylase: deoD; purine-nucleoside/S-methyl-5'-thioadenosine phosphorylase / adenosine deaminase: pgeF.
3. Guanine <=> Xanthine. Reaction R01676. No gene is listed for this step.
4. Xanthine <=> Urate. Reaction R02103 or R02107. No gene is listed for this step.

Further reactions:
  Acetyl-CoA <=> Malonyl-CoA. ATP + Acetyl-CoA + HCO3- <=> ADP + Orthophosphate + Malonyl-CoA (R00742, EC 6.4.1.2). Catalysed by acetyl-CoA/propionyl-CoA/long-chain acyl-CoA carboxylase, biotin carboxylase, biotin carboxyl carrier protein: H8R18_08430.
  Propanoyl-CoA <=> (S)-Methylmalonyl-CoA. ATP + Propanoyl-CoA + HCO3- <=> ADP + Orthophosphate + (S)-Methylmalonyl-CoA (R01859, EC 6.4.1.3). Catalysed by acetyl-CoA/propionyl-CoA/long-chain acyl-CoA carboxylase, biotin carboxylase, biotin carboxyl carrier protein: H8R18_08430.
  Acetyl-CoA <=> Pyruvate. 2 Reduced ferredoxin + Acetyl-CoA + CO2 + 2 H+ <=> 2 Oxidized ferredoxin + Pyruvate + CoA (R01196, EC 1.2.7.1). Catalysed by pyruvate ferredoxin oxidoreductase alpha subunit: porA (H8R18_00080); pyruvate ferredoxin oxidoreductase gamma subunit: H8R18_00075.
  2-Oxoglutarate <=> L-Glutamate. L-Glutamate + NADP+ + H2O <=> 2-Oxoglutarate + Ammonia + NADPH + H+ (R00248, EC 1.4.1.4). Catalysed by glutamate dehydrogenase (NADP+): gdhA (H8R18_08265).
  D-Xylulose 5-phosphate <=> D-Ribulose 5-phosphate. D-Ribulose 5-phosphate <=> D-Xylulose 5-phosphate (R01529, EC 5.1.3.1). Catalysed by ribulose-phosphate 3-epimerase: rpe (H8R18_04385).
  L-Methionine <=> S-Adenosyl-L-methionine. Orthophosphate + Diphosphate + S-Adenosyl-L-methionine <=> ATP + L-Methionine + H2O (R00177, EC 2.5.1.6). Catalysed by S-adenosylmethionine synthetase: H8R18_08165.
  5'-Methylthioadenosine <=> S-Methyl-5-thio-D-ribose 1-phosphate. 5'-Methylthioadenosine + Orthophosphate <=> Adenine + S-Methyl-5-thio-D-ribose 1-phosphate (R01402, EC 2.4.2.28). Catalysed by purine-nucleoside/S-methyl-5'-thioadenosine phosphorylase / adenosine deaminase: pgeF.
  Dolichyl phosphate D-mannose + [Protein]-L-serine <=> (Man)1 (Ser/Thr)1. Dolichyl phosphate D-mannose + [Protein]-L-serine <=> Dolichyl phosphate + G13027 (R07620, EC 2.4.1.109). Catalysed by dolichyl-phosphate-mannose-protein mannosyltransferase: H8R18_06300.
  5-Oxopentanoate <=> Glutarate. 5-Oxopentanoate + NAD+ + H2O <=> Glutarate + NADH + H+ (R02401, EC 1.2.1.20). Catalysed by succinate-semialdehyde dehydrogenase / glutarate-semialdehyde dehydrogenase: H8R18_00370, H8R18_06645, H8R18_06685.
  L-2-Aminoadipate <=> 2-Oxoadipate. L-2-Aminoadipate + 2-Oxoglutarate <=> 2-Oxoadipate + L-Glutamate (R01939, EC 2.6.1.39). Catalysed by 2-aminoadipate transaminase: H8R18_08885.
  alpha-D-Glucose 6-phosphate <=> beta-D-Glucose 6-phosphate (R02739, EC 5.1.3.15, 5.3.1.9). Catalysed by glucose-6-phosphate 1-epimerase: H8R18_01530; glucose-6-phosphate isomerase: pgi.
  2-Phosphoglycolate <=> Glycolate. 2-Phosphoglycolate + H2O <=> Glycolate + Orthophosphate (R01334, EC 3.1.3.18). Catalysed by phosphoglycolate phosphatase: H8R18_05520.
